AGORA2 Escherichia coli KTE169: Transport, periplasmatic (part 1 of 6)
Organism: Escherichia coli KTE169
1142 reactions.

- 1,5-Diaminopentane [extracellular space] <-> 1,5-Diaminopentane [periplasm]. 1,5-Diaminopentane diffusion extracellular to periplasm, no gene assigned.
- 1,5-Diaminopentane [cytosol] + H+ [periplasm] + L-lysine [periplasm] <-> 1,5-Diaminopentane [periplasm] + H+ [cytosol] + L-lysine [cytosol]. Lysine/Cadaverine antiporter, periplasmatic, no gene assigned.
- H+ [periplasm] + L-lysine [periplasm] <-> H+ [cytosol] + L-lysine [cytosol]. L-lysine reversible transport via proton symport, periplasmatic, no gene assigned.
- H+ [periplasm] + L-lysine [cytosol] -> H+ [cytosol] + L-lysine [periplasm]. L-lysine transport out via proton antiport (cytoplasm to extracellular), periplasmatic, no gene assigned.
- L-lysine [extracellular space] <-> L-lysine [periplasm]. L-lysine diffusion extracellular to periplasm, no gene assigned.
- 1,5-Diaminopentane [cytosol] -> 1,5-Diaminopentane [periplasm]. 1,5-Diaminopentane (cadaverine) export, periplasmatic, no gene assigned.
- 1-hydroxy S-ibuprofen-glucuronide [extracellular space] <-> 1-hydroxy S-ibuprofen-glucuronide [periplasm]. 1-hydroxy S-ibuprofen-glucuronide diffusion extracellular to periplasm, no gene assigned.
- 1-hydroxy S-ibuprofen-glucuronide [periplasm] + H+ [periplasm] -> 1-hydroxy S-ibuprofen-glucuronide [cytosol] + H+ [cytosol]. Glucuronate transport in via proton symport (in),1-hydroxy S-ibuprofen-glucuronide, periplasmatic, no gene assigned.
- 1-hydroxy S-ibuprofen [cytosol] -> 1-hydroxy S-ibuprofen [periplasm]. beta-glucuronidase reaction product export,1-hydroxy S-ibuprofen, periplasmatic, no gene assigned.
- 1-hydroxy S-ibuprofen [extracellular space] <-> 1-hydroxy S-ibuprofen [periplasm]. 1-hydroxy S-ibuprofen diffusion extracellular to periplasm, no gene assigned.
- 1-OH-midazolam-glucuronide [extracellular space] <-> 1-OH-midazolam-glucuronide [periplasm]. 1-OH-midazolam-glucuronide diffusion extracellular to periplasm, no gene assigned.
- 1-OH-midazolam-glucuronide [periplasm] + H+ [periplasm] -> 1-OH-midazolam-glucuronide [cytosol] + H+ [cytosol]. Glucuronate transport in via proton symport 1-OH-midazolam-glucuronide, periplasmatic, no gene assigned.
- 1-OH-midazolam [cytosol] -> 1-OH-midazolam [periplasm]. beta-glucuronidase reaction product export 1-OH-midazolam, periplasmatic, no gene assigned.
- 1-OH-midazolam [extracellular space] <-> 1-OH-midazolam [periplasm]. 1-OH-midazolam diffusion extracellular to periplasm, no gene assigned.
- 2-Dehydro-3-deoxy-D-gluconate [extracellular space] <-> 2-Dehydro-3-deoxy-D-gluconate [periplasm]. 2-Dehydro-3-deoxy-D-gluconate diffusion extracellular to periplasm, no gene assigned.
- 2-Dehydro-3-deoxy-D-gluconate [periplasm] + H+ [periplasm] <-> 2-Dehydro-3-deoxy-D-gluconate [cytosol] + H+ [cytosol]. 2-dehydro-3-deoxy-D-gluconate transport via proton symport, reversible, periplasmatic, no gene assigned.
- 2-Demethylmenaquinone 8 [extracellular space] <-> 2-Demethylmenaquinone 8 [periplasm]. 2-Demethylmenaquinone 8 diffusion extracellular to periplasm, no gene assigned.
- 2-Demethylmenaquinone 8 [periplasm] + ATP [cytosol] + H2O [cytosol] -> 2-Demethylmenaquinone 8 [cytosol] + ADP [cytosol] + H+ [cytosol] + phosphate [cytosol]. 2-Demethylmenaquinone 8 uptake via ABC transporter, periplasmatic, no gene assigned.
- 2-hydroxy-atorvastatin-acyl-glucuronide [extracellular space] <-> 2-hydroxy-atorvastatin-acyl-glucuronide [periplasm]. 2-hydroxy-atorvastatin-acyl-glucuronide diffusion extracellular to periplasm, no gene assigned.
- 2-hydroxy-atorvastatin-acyl-glucuronide [periplasm] + H+ [periplasm] -> 2-hydroxy-atorvastatin-acyl-glucuronide [cytosol] + H+ [cytosol]. Glucuronate transport in via proton symport 2-hydroxy-atorvastatin-acyl-glucuronide, periplasmatic, no gene assigned.
- 2-hydroxy-atorvastatin-acid / ortho-hydroxy-atorvastatin acid [cytosol] -> 2-hydroxy-atorvastatin-acid / ortho-hydroxy-atorvastatin acid [periplasm]. beta-glucuronidase reaction product export 2-hydroxy-atorvastatin-acid / ortho-hydroxy-atorvastatin acid, periplasmatic, no gene assigned.
- 2-hydroxy-atorvastatin-acid / ortho-hydroxy-atorvastatin acid [extracellular space] <-> 2-hydroxy-atorvastatin-acid / ortho-hydroxy-atorvastatin acid [periplasm]. 2-hydroxy-atorvastatin-acid / ortho-hydroxy-atorvastatin acid diffusion extracellular to periplasm, no gene assigned.
- 2-hydroxy-atorvastatin-lactone-glucuronide [extracellular space] <-> 2-hydroxy-atorvastatin-lactone-glucuronide [periplasm]. 2-hydroxy-atorvastatin-lactone-glucuronide diffusion extracellular to periplasm, no gene assigned.
- 2-hydroxy-atorvastatin-lactone-glucuronide [periplasm] + H+ [periplasm] -> 2-hydroxy-atorvastatin-lactone-glucuronide [cytosol] + H+ [cytosol]. Glucuronate transport in via proton symport 2-hydroxy-atorvastatin-lactone-glucuronide, periplasmatic, no gene assigned.
- 2-hydroxy-atorvastatin-lactone / ortho-hydroxy-atorvastatin lactone [cytosol] -> 2-hydroxy-atorvastatin-lactone / ortho-hydroxy-atorvastatin lactone [periplasm]. beta-glucuronidase reaction product export 2-hydroxy-atorvastatin-lactone / ortho-hydroxy-atorvastatin lactone, periplasmatic, no gene assigned.
- 2-hydroxy-atorvastatin-lactone / ortho-hydroxy-atorvastatin lactone [extracellular space] <-> 2-hydroxy-atorvastatin-lactone / ortho-hydroxy-atorvastatin lactone [periplasm]. 2-hydroxy-atorvastatin-lactone / ortho-hydroxy-atorvastatin lactone diffusion extracellular to periplasm, no gene assigned.
- 2-hydroxy S-ibuprofen-glucuronide [extracellular space] <-> 2-hydroxy S-ibuprofen-glucuronide [periplasm]. 2-hydroxy S-ibuprofen-glucuronide diffusion extracellular to periplasm, no gene assigned.
- 2-hydroxy S-ibuprofen-glucuronide [periplasm] + H+ [periplasm] -> 2-hydroxy S-ibuprofen-glucuronide [cytosol] + H+ [cytosol]. Glucuronate transport in via proton symport (in),2-hydroxy S-ibuprofen-glucuronide, periplasmatic, no gene assigned.
- 2-hydroxy-S-ibuprofen [cytosol] -> 2-hydroxy-S-ibuprofen [periplasm]. beta-glucuronidase reaction product export,2-hydroxy-S-ibuprofen, periplasmatic, no gene assigned.
- 2-hydroxy-S-ibuprofen [extracellular space] <-> 2-hydroxy-S-ibuprofen [periplasm]. 2-hydroxy-S-ibuprofen diffusion extracellular to periplasm, no gene assigned.
- 2-Hydroxyphenylacetate [extracellular space] <-> 2-Hydroxyphenylacetate [periplasm]. 2-Hydroxyphenylacetate diffusion extracellular to periplasm, no gene assigned.
- 2-Hydroxyphenylacetate [periplasm] + H+ [periplasm] <-> 2-Hydroxyphenylacetate [cytosol] + H+ [cytosol]. 2-Hydroxyphenylacetate transport in via proton symport reversible, periplasmatic, no gene assigned.
- 2-Oxobutanoate [extracellular space] <-> 2-Oxobutanoate [periplasm]. 2-Oxobutanoate diffusion extracellular to periplasm, no gene assigned.
- 2-Oxobutanoate [periplasm] + H+ [periplasm] <-> 2-Oxobutanoate [cytosol] + H+ [cytosol]. 2-Oxobutanoate transport via proton symport, reversible, periplasmatic, no gene assigned.
- 2-Hydroxy Carbamazepine Glucuronide [extracellular space] <-> 2-Hydroxy Carbamazepine Glucuronide [periplasm]. 2-Hydroxy Carbamazepine Glucuronide diffusion extracellular to periplasm, no gene assigned.
- 2-Hydroxy Carbamazepine Glucuronide [periplasm] + H+ [periplasm] -> 2-Hydroxy Carbamazepine Glucuronide [cytosol] + H+ [cytosol]. Glucuronate transport in via proton symport 2-Hydroxy Carbamazepine Glucuronide, periplasmatic, no gene assigned.
- 2-Hydroxycarbamazepine [cytosol] -> 2-Hydroxycarbamazepine [periplasm]. beta-glucuronidase reaction product export 2-Hydroxycarbamazepine, periplasmatic, no gene assigned.
- 2-Hydroxycarbamazepine [extracellular space] <-> 2-Hydroxycarbamazepine [periplasm]. 2-Hydroxycarbamazepine diffusion extracellular to periplasm, no gene assigned.
- 2-Hydroxymetronidazole Glucuronide [extracellular space] <-> 2-Hydroxymetronidazole Glucuronide [periplasm]. 2-Hydroxymetronidazole Glucuronide diffusion extracellular to periplasm, no gene assigned.
- 2-Hydroxymetronidazole Glucuronide [periplasm] + H+ [periplasm] -> 2-Hydroxymetronidazole Glucuronide [cytosol] + H+ [cytosol]. Glucuronate transport in via proton symport 2-Hydroxymetronidazole Glucuronide, periplasmatic, no gene assigned.
- 2-Hydroxymetronidazole [cytosol] -> 2-Hydroxymetronidazole [periplasm]. beta-glucuronidase reaction product export 2-Hydroxymetronidazole, periplasmatic, no gene assigned.
- 2-Hydroxymetronidazole [extracellular space] <-> 2-Hydroxymetronidazole [periplasm]. 2-Hydroxymetronidazole diffusion extracellular to periplasm, no gene assigned.
- 3-hydroxy S-ibuprofen-glucuronide [extracellular space] <-> 3-hydroxy S-ibuprofen-glucuronide [periplasm]. 3-hydroxy S-ibuprofen-glucuronide diffusion extracellular to periplasm, no gene assigned.
- 3-hydroxy S-ibuprofen-glucuronide [periplasm] + H+ [periplasm] -> 3-hydroxy S-ibuprofen-glucuronide [cytosol] + H+ [cytosol]. Glucuronate transport in via proton symport (in),3-hydroxy S-ibuprofen-glucuronide, periplasmatic, no gene assigned.
- 3-hydroxy S-ibuprofen [cytosol] -> 3-hydroxy S-ibuprofen [periplasm]. beta-glucuronidase reaction product export,3-hydroxy S-ibuprofen, periplasmatic, no gene assigned.
- 3-hydroxy S-ibuprofen [extracellular space] <-> 3-hydroxy S-ibuprofen [periplasm]. 3-hydroxy S-ibuprofen diffusion extracellular to periplasm, no gene assigned.
- 3-methoxy-acetaminophen [cytosol] -> 3-methoxy-acetaminophen [periplasm]. beta-glucuronidase reaction product export 3-methoxy-acetaminophen, periplasmatic, no gene assigned.
- 3-methoxy-acetaminophen [extracellular space] <-> 3-methoxy-acetaminophen [periplasm]. 3-methoxy-acetaminophen diffusion extracellular to periplasm, no gene assigned.
- 3-Hydroxy Carbamazepine Glucuronide [extracellular space] <-> 3-Hydroxy Carbamazepine Glucuronide [periplasm]. 3-Hydroxy Carbamazepine Glucuronide diffusion extracellular to periplasm, no gene assigned.
- 3-Hydroxy Carbamazepine Glucuronide [periplasm] + H+ [periplasm] -> 3-Hydroxy Carbamazepine Glucuronide [cytosol] + H+ [cytosol]. Glucuronate transport in via proton symport 3-Hydroxy Carbamazepine Glucuronide, periplasmatic, no gene assigned.
- 3-Hydroxycarbamazepine [cytosol] -> 3-Hydroxycarbamazepine [periplasm]. beta-glucuronidase reaction product export 3-Hydroxycarbamazepine, periplasmatic, no gene assigned.
- 3-Hydroxycarbamazepine [extracellular space] <-> 3-Hydroxycarbamazepine [periplasm]. 3-Hydroxycarbamazepine diffusion extracellular to periplasm, no gene assigned.
- 3-Hydroxydesloratadine Glucuronide [extracellular space] <-> 3-Hydroxydesloratadine Glucuronide [periplasm]. 3-Hydroxydesloratadine Glucuronide diffusion extracellular to periplasm, no gene assigned.
- 3-Hydroxydesloratadine Glucuronide [periplasm] + H+ [periplasm] -> 3-Hydroxydesloratadine Glucuronide [cytosol] + H+ [cytosol]. Glucuronate transport in via proton symport 3-Hydroxydesloratadine Glucuronide, periplasmatic, no gene assigned.
- 3-Hydroxydesloratadine [cytosol] -> 3-Hydroxydesloratadine [periplasm]. beta-glucuronidase reaction product export 3-Hydroxydesloratadine, periplasmatic, no gene assigned.
- 3-Hydroxydesloratadine [extracellular space] <-> 3-Hydroxydesloratadine [periplasm]. 3-Hydroxydesloratadine diffusion extracellular to periplasm, no gene assigned.
- 3-Hydroxy N-Desethylamiodarone Glucuronide (3-Hydroxy_MDEA_Glc) (M15) [extracellular space] <-> 3-Hydroxy N-Desethylamiodarone Glucuronide (3-Hydroxy_MDEA_Glc) (M15) [periplasm]. 3-Hydroxy N-Desethylamiodarone Glucuronide (3-Hydroxy_MDEA_Glc) (M15) diffusion extracellular to periplasm, no gene assigned.
- 3-Hydroxy N-Desethylamiodarone Glucuronide (3-Hydroxy_MDEA_Glc) (M15) [periplasm] + H+ [periplasm] -> 3-Hydroxy N-Desethylamiodarone Glucuronide (3-Hydroxy_MDEA_Glc) (M15) [cytosol] + H+ [cytosol]. Glucuronate transport in via proton symport 3-Hydroxy N-Desethylamiodarone Glucuronide (3-Hydroxy_MDEA_Glc) (M15), periplasmatic, no gene assigned.
- 3-Hydroxy N-Desethylamiodarone (3-Hydroxy_MDEA) (M8) [cytosol] -> 3-Hydroxy N-Desethylamiodarone (3-Hydroxy_MDEA) (M8) [periplasm]. beta-glucuronidase reaction product export 3-Hydroxy N-Desethylamiodarone (3-Hydroxy_MDEA) (M8), periplasmatic, no gene assigned.
- 3-Hydroxy N-Desethylamiodarone (3-Hydroxy_MDEA) (M8) [extracellular space] <-> 3-Hydroxy N-Desethylamiodarone (3-Hydroxy_MDEA) (M8) [periplasm]. 3-Hydroxy N-Desethylamiodarone (3-Hydroxy_MDEA) (M8) diffusion extracellular to periplasm, no gene assigned.
- 3-Hydroxymorphinan O-Glucuronide [extracellular space] <-> 3-Hydroxymorphinan O-Glucuronide [periplasm]. 3-Hydroxymorphinan O-Glucuronide diffusion extracellular to periplasm, no gene assigned.
- 3-Hydroxymorphinan O-Glucuronide [periplasm] + H+ [periplasm] -> 3-Hydroxymorphinan O-Glucuronide [cytosol] + H+ [cytosol]. Glucuronate transport in via proton symport 3-Hydroxymorphinan O-Glucuronide, periplasmatic, no gene assigned.
- 3-Hydroxymorphinan [cytosol] -> 3-Hydroxymorphinan [periplasm]. beta-glucuronidase reaction product export 3-Hydroxymorphinan, periplasmatic, no gene assigned.
- 3-Hydroxymorphinan [extracellular space] <-> 3-Hydroxymorphinan [periplasm]. 3-Hydroxymorphinan diffusion extracellular to periplasm, no gene assigned.
- 4-Aminobutanoate [extracellular space] <-> 4-Aminobutanoate [periplasm]. 4-Aminobutanoate diffusion extracellular to periplasm, no gene assigned.
- 4-Aminobutanoate [periplasm] + H+ [periplasm] -> 4-Aminobutanoate [cytosol] + H+ [cytosol]. 4-aminobutyrate reversible transport in via proton symport, irreversible, periplasmatic, no gene assigned.
- 4-Aminobutanoate [cytosol] + L-glutamate [periplasm] <-> 4-Aminobutanoate [periplasm] + L-glutamate [cytosol]. 4-aminobutyrate/glutamate antiport, periplasmatic, no gene assigned.
- 4-Aminobenzoate [extracellular space] <-> 4-Aminobenzoate [periplasm]. 4-Aminobenzoate diffusion extracellular to periplasm, no gene assigned.
- 4-Aminobenzoate [periplasm] + H+ [periplasm] -> 4-Aminobenzoate [cytosol] + H+ [cytosol]. 4-aminobenzoic acid transport via proton symport, periplasmatic, no gene assigned.
- 4-Dehydroxytempol 1-O-Glucuronide [extracellular space] <-> 4-Dehydroxytempol 1-O-Glucuronide [periplasm]. 4-Dehydroxytempol 1-O-Glucuronide diffusion extracellular to periplasm, no gene assigned.
- 4-Dehydroxytempol 1-O-Glucuronide [periplasm] + H+ [periplasm] -> 4-Dehydroxytempol 1-O-Glucuronide [cytosol] + H+ [cytosol]. Glucuronate transport in via proton symport 4-Dehydroxytempol 1-O-Glucuronide, periplasmatic, no gene assigned.
- 4-Dehydroxytempol [cytosol] -> 4-Dehydroxytempol [periplasm]. beta-glucuronidase reaction product export 4-Dehydroxytempol, periplasmatic, no gene assigned.
- 4-Dehydroxytempol [extracellular space] <-> 4-Dehydroxytempol [periplasm]. 4-Dehydroxytempol diffusion extracellular to periplasm, no gene assigned.
- 4-OH-midazolam-glucuronide [extracellular space] <-> 4-OH-midazolam-glucuronide [periplasm]. 4-OH-midazolam-glucuronide diffusion extracellular to periplasm, no gene assigned.
- 4-OH-midazolam-glucuronide [periplasm] + H+ [periplasm] -> 4-OH-midazolam-glucuronide [cytosol] + H+ [cytosol]. Glucuronate transport in via proton symport 4-OH-midazolam-glucuronide, periplasmatic, no gene assigned.
- 4-OH-midazolam [cytosol] -> 4-OH-midazolam [periplasm]. beta-glucuronidase reaction product export 4-OH-midazolam, periplasmatic, no gene assigned.
- 4-OH-midazolam [extracellular space] <-> 4-OH-midazolam [periplasm]. 4-OH-midazolam diffusion extracellular to periplasm, no gene assigned.
- 4-Hydroxydiclofenac Glucuronide [extracellular space] <-> 4-Hydroxydiclofenac Glucuronide [periplasm]. 4-Hydroxydiclofenac Glucuronide diffusion extracellular to periplasm, no gene assigned.
- 4-Hydroxydiclofenac Glucuronide [periplasm] + H+ [periplasm] -> 4-Hydroxydiclofenac Glucuronide [cytosol] + H+ [cytosol]. Glucuronate transport in via proton symport 4-Hydroxydiclofenac Glucuronide, periplasmatic, no gene assigned.
- 4-Hydroxydiclofenac [cytosol] -> 4-Hydroxydiclofenac [periplasm]. beta-glucuronidase reaction product export 4-Hydroxydiclofenac, periplasmatic, no gene assigned.
- 4-Hydroxydiclofenac [extracellular space] <-> 4-Hydroxydiclofenac [periplasm]. 4-Hydroxydiclofenac diffusion extracellular to periplasm, no gene assigned.
- 4-Hydroxybenzyl Ketoprofen Glucuronide [extracellular space] <-> 4-Hydroxybenzyl Ketoprofen Glucuronide [periplasm]. 4-Hydroxybenzyl Ketoprofen Glucuronide diffusion extracellular to periplasm, no gene assigned.
- 4-Hydroxybenzyl Ketoprofen Glucuronide [periplasm] + H+ [periplasm] -> 4-Hydroxybenzyl Ketoprofen Glucuronide [cytosol] + H+ [cytosol]. Glucuronate transport in via proton symport 4-Hydroxybenzyl Ketoprofen Glucuronide, periplasmatic, no gene assigned.
- 4-Hydroxybenzyl Ketoprofen [cytosol] -> 4-Hydroxybenzyl Ketoprofen [periplasm]. beta-glucuronidase reaction product export 4-Hydroxybenzyl Ketoprofen, periplasmatic, no gene assigned.
- 4-Hydroxybenzyl Ketoprofen [extracellular space] <-> 4-Hydroxybenzyl Ketoprofen [periplasm]. 4-Hydroxybenzyl Ketoprofen diffusion extracellular to periplasm, no gene assigned.
- 4-Hydroxy Levamisole Glucuronide [extracellular space] <-> 4-Hydroxy Levamisole Glucuronide [periplasm]. 4-Hydroxy Levamisole Glucuronide diffusion extracellular to periplasm, no gene assigned.
- 4-Hydroxy Levamisole Glucuronide [periplasm] + H+ [periplasm] -> 4-Hydroxy Levamisole Glucuronide [cytosol] + H+ [cytosol]. Glucuronate transport in via proton symport 4-Hydroxy Levamisole Glucuronide, periplasmatic, no gene assigned.
- 4-Hydroxy Levamisole (M1) [cytosol] -> 4-Hydroxy Levamisole (M1) [periplasm]. beta-glucuronidase reaction product export 4-Hydroxy Levamisole (M1), periplasmatic, no gene assigned.
- 4-Hydroxy Levamisole (M1) [extracellular space] <-> 4-Hydroxy Levamisole (M1) [periplasm]. 4-Hydroxy Levamisole (M1) diffusion extracellular to periplasm, no gene assigned.
- 4-Hydroxymethamphetamine Glucuronide [extracellular space] <-> 4-Hydroxymethamphetamine Glucuronide [periplasm]. 4-Hydroxymethamphetamine Glucuronide diffusion extracellular to periplasm, no gene assigned.
- 4-Hydroxymethamphetamine Glucuronide [periplasm] + H+ [periplasm] -> 4-Hydroxymethamphetamine Glucuronide [cytosol] + H+ [cytosol]. Glucuronate transport in via proton symport 4-Hydroxymethamphetamine Glucuronide, periplasmatic, no gene assigned.
- 4-Hydroxymethamphetamine [cytosol] -> 4-Hydroxymethamphetamine [periplasm]. beta-glucuronidase reaction product export 4-Hydroxymethamphetamine, periplasmatic, no gene assigned.
- 4-Hydroxymethamphetamine [extracellular space] <-> 4-Hydroxymethamphetamine [periplasm]. 4-Hydroxymethamphetamine diffusion extracellular to periplasm, no gene assigned.
- 4-Hydroxypropranolol Glucuronide [extracellular space] <-> 4-Hydroxypropranolol Glucuronide [periplasm]. 4-Hydroxypropranolol Glucuronide diffusion extracellular to periplasm, no gene assigned.
- 4-Hydroxypropranolol Glucuronide [periplasm] + H+ [periplasm] -> 4-Hydroxypropranolol Glucuronide [cytosol] + H+ [cytosol]. Glucuronate transport in via proton symport 4-Hydroxypropranolol Glucuronide, periplasmatic, no gene assigned.
- 4-Hydroxypropanolol [cytosol] -> 4-Hydroxypropanolol [periplasm]. beta-glucuronidase reaction product export 4-Hydroxypropanolol, periplasmatic, no gene assigned.
- 4-Hydroxypropanolol [extracellular space] <-> 4-Hydroxypropanolol [periplasm]. 4-Hydroxypropanolol diffusion extracellular to periplasm, no gene assigned.
- 4-Hydroxy Triazolam Glucuronide [extracellular space] <-> 4-Hydroxy Triazolam Glucuronide [periplasm]. 4-Hydroxy Triazolam Glucuronide diffusion extracellular to periplasm, no gene assigned.
- 4-Hydroxy Triazolam Glucuronide [periplasm] + H+ [periplasm] -> 4-Hydroxy Triazolam Glucuronide [cytosol] + H+ [cytosol]. Glucuronate transport in via proton symport 4-Hydroxy Triazolam Glucuronide, periplasmatic, no gene assigned.
- 4-Hydroxytriazolam [cytosol] -> 4-Hydroxytriazolam [periplasm]. beta-glucuronidase reaction product export 4-Hydroxytriazolam, periplasmatic, no gene assigned.
- 4-Hydroxytriazolam [extracellular space] <-> 4-Hydroxytriazolam [periplasm]. 4-Hydroxytriazolam diffusion extracellular to periplasm, no gene assigned.
- 4-Hydroxyvoriconazole Glucuronide [extracellular space] <-> 4-Hydroxyvoriconazole Glucuronide [periplasm]. 4-Hydroxyvoriconazole Glucuronide diffusion extracellular to periplasm, no gene assigned.
- 4-Hydroxyvoriconazole Glucuronide [periplasm] + H+ [periplasm] -> 4-Hydroxyvoriconazole Glucuronide [cytosol] + H+ [cytosol]. Glucuronate transport in via proton symport 4-Hydroxyvoriconazole Glucuronide, periplasmatic, no gene assigned.
- 4-Hydroxyvoriconazole [cytosol] -> 4-Hydroxyvoriconazole [periplasm]. beta-glucuronidase reaction product export 4-Hydroxyvoriconazole, periplasmatic, no gene assigned.
- 4-Hydroxyvoriconazole [extracellular space] <-> 4-Hydroxyvoriconazole [periplasm]. 4-Hydroxyvoriconazole diffusion extracellular to periplasm, no gene assigned.
- 5-Aminosalicylic Acid (Mesalamine) [extracellular space] <-> 5-Aminosalicylic Acid (Mesalamine) [periplasm]. 5-aminosalicylic acid (Mesalamine) diffusion extracellular to periplasm, no gene assigned.
- 5-Aminosalicylic Acid (Mesalamine) [periplasm] <-> 5-Aminosalicylic Acid (Mesalamine) [cytosol]. 5-aminosalicylic acid permease, periplasmatic, no gene assigned.
- 5-Fluorouracil [extracellular space] <-> 5-Fluorouracil [periplasm]. 5-Fluorouracil diffusion extracellular to periplasm, no gene assigned.
- 5-Fluorouracil [periplasm] <-> 5-Fluorouracil [cytosol]. 5-Fluorouracil transport via Faciliated Diffusion, periplasmatic, no gene assigned.
- 5-Methyltetrahydrofolate [extracellular space] <-> 5-Methyltetrahydrofolate [periplasm]. 5-Methyltetrahydrofolate diffusion extracellular to periplasm, no gene assigned.
- 5-hydroxy-fluvastatin-glucuronide [extracellular space] <-> 5-hydroxy-fluvastatin-glucuronide [periplasm]. 5-hydroxy-fluvastatin-glucuronide diffusion extracellular to periplasm, no gene assigned.
- 5-hydroxy-fluvastatin-glucuronide [periplasm] + H+ [periplasm] -> 5-hydroxy-fluvastatin-glucuronide [cytosol] + H+ [cytosol]. Glucuronate transport in via proton symport 5-hydroxy-fluvastatin-glucuronide, periplasmatic, no gene assigned.
- 5-hydroxy-fluvastatin [cytosol] -> 5-hydroxy-fluvastatin [periplasm]. beta-glucuronidase reaction product export 5-hydroxy-fluvastatin, periplasmatic, no gene assigned.
- 5-hydroxy-fluvastatin [extracellular space] <-> 5-hydroxy-fluvastatin [periplasm]. 5-hydroxy-fluvastatin diffusion extracellular to periplasm, no gene assigned.
- 5-Hydroxy-Sulfapyridine-O-Glucuronide [extracellular space] <-> 5-Hydroxy-Sulfapyridine-O-Glucuronide [periplasm]. 5-Hydroxy-Sulfapyridine-O-Glucuronide diffusion extracellular to periplasm, no gene assigned.
- 5-Hydroxy-Sulfapyridine-O-Glucuronide [periplasm] + H+ [periplasm] -> 5-Hydroxy-Sulfapyridine-O-Glucuronide [cytosol] + H+ [cytosol]. Glucuronate transport in via proton symport 5-Hydroxy-Sulfapyridine-O-Glucuronide, periplasmatic, no gene assigned.
- 5-Hydroxy-Sulfapyridine [cytosol] -> 5-Hydroxy-Sulfapyridine [periplasm]. beta-glucuronidase reaction product export 5-Hydroxy-Sulfapyridine, periplasmatic, no gene assigned.
- 5-Hydroxy-Sulfapyridine [extracellular space] <-> 5-Hydroxy-Sulfapyridine [periplasm]. 5-Hydroxy-Sulfapyridine diffusion extracellular to periplasm, no gene assigned.
- 6-beta-OH-gliclazide-glucuronide [extracellular space] <-> 6-beta-OH-gliclazide-glucuronide [periplasm]. 6-beta-OH-gliclazide-glucuronide diffusion extracellular to periplasm, no gene assigned.
- 6-beta-OH-gliclazide-glucuronide [periplasm] + H+ [periplasm] -> 6-beta-OH-gliclazide-glucuronide [cytosol] + H+ [cytosol]. Glucuronate transport in via proton symport 6-beta-OH-gliclazide-glucuronide, periplasmatic, no gene assigned.
- 6-beta-OH-gliclazide [cytosol] -> 6-beta-OH-gliclazide [periplasm]. beta-glucuronidase reaction product export 6-beta-OH-gliclazide, periplasmatic, no gene assigned.
- 6-beta-OH-gliclazide [extracellular space] <-> 6-beta-OH-gliclazide [periplasm]. 6-beta-OH-gliclazide diffusion extracellular to periplasm, no gene assigned.
- 6-hydroxy-fluvastatin-glucuronide [extracellular space] <-> 6-hydroxy-fluvastatin-glucuronide [periplasm]. 6-hydroxy-fluvastatin-glucuronide diffusion extracellular to periplasm, no gene assigned.
- 6-hydroxy-fluvastatin-glucuronide [periplasm] + H+ [periplasm] -> 6-hydroxy-fluvastatin-glucuronide [cytosol] + H+ [cytosol]. Glucuronate transport in via proton symport 6-hydroxy-fluvastatin-glucuronide, periplasmatic, no gene assigned.
- 6-hydroxy-fluvastatin [cytosol] -> 6-hydroxy-fluvastatin [periplasm]. beta-glucuronidase reaction product export 6-hydroxy-fluvastatin, periplasmatic, no gene assigned.
- 6-hydroxy-fluvastatin [extracellular space] <-> 6-hydroxy-fluvastatin [periplasm]. 6-hydroxy-fluvastatin diffusion extracellular to periplasm, no gene assigned.
- 7-Aminoclonazepam [extracellular space] <-> 7-Aminoclonazepam [periplasm]. 7-Aminoclonazepam diffusion extracellular to periplasm, no gene assigned.
- 7-beta-OH-gliclazide-glucuronide [extracellular space] <-> 7-beta-OH-gliclazide-glucuronide [periplasm]. 7-beta-OH-gliclazide-glucuronide diffusion extracellular to periplasm, no gene assigned.
- 7-beta-OH-gliclazide-glucuronide [periplasm] + H+ [periplasm] -> 7-beta-OH-gliclazide-glucuronide [cytosol] + H+ [cytosol]. Glucuronate transport in via proton symport (in),7-beta-OH-gliclazide-glucuronide, periplasmatic, no gene assigned.
- 7-beta-OH-gliclazide [cytosol] -> 7-beta-OH-gliclazide [periplasm]. beta-glucuronidase reaction product export,7-beta-OH-gliclazide, periplasmatic, no gene assigned.
- 7-beta-OH-gliclazide [extracellular space] <-> 7-beta-OH-gliclazide [periplasm]. 7-beta-OH-gliclazide diffusion extracellular to periplasm, no gene assigned.
- 7-Dehydrochenodeoxycholate [extracellular space] <-> 7-Dehydrochenodeoxycholate [periplasm]. 7-Dehydrochenodeoxycholate diffusion extracellular to periplasm, no gene assigned.
- 3alpha,12alpha-Dihydroxy-7-oxo-5beta-cholanate [extracellular space] <-> 3alpha,12alpha-Dihydroxy-7-oxo-5beta-cholanate [periplasm]. 3alpha,12alpha-Dihydroxy-7-oxo-5beta-cholanate diffusion extracellular to periplasm, no gene assigned.
- 3alpha,12alpha-Dihydroxy-7-oxo-5beta-cholanate [periplasm] + H+ [periplasm] <-> 3alpha,12alpha-Dihydroxy-7-oxo-5beta-cholanate [cytosol] + H+ [cytosol]. Bile acid transport, 7-Dehydrocholate, periplasmatic, no gene assigned.
- 7-hydroxy-Efavirenz Glucuronide [extracellular space] <-> 7-hydroxy-Efavirenz Glucuronide [periplasm]. 7-hydroxy-Efavirenz Glucuronide diffusion extracellular to periplasm, no gene assigned.
- 7-hydroxy-Efavirenz Glucuronide [periplasm] + H+ [periplasm] -> 7-hydroxy-Efavirenz Glucuronide [cytosol] + H+ [cytosol]. Glucuronate transport in via proton symport 7-hydroxy-Efavirenz Glucuronide, periplasmatic, no gene assigned.
- 7-hydroxy-Efavirenz [cytosol] -> 7-hydroxy-Efavirenz [periplasm]. beta-glucuronidase reaction product export 7-hydroxy-Efavirenz, periplasmatic, no gene assigned.
- 7-hydroxy-Efavirenz [extracellular space] <-> 7-hydroxy-Efavirenz [periplasm]. 7-hydroxy-Efavirenz diffusion extracellular to periplasm, no gene assigned.
- 8,14-Dihydroxyefavirenz Glucuronide [extracellular space] <-> 8,14-Dihydroxyefavirenz Glucuronide [periplasm]. 8,14-Dihydroxyefavirenz Glucuronide diffusion extracellular to periplasm, no gene assigned.
- 8,14-Dihydroxyefavirenz Glucuronide [periplasm] + H+ [periplasm] -> 8,14-Dihydroxyefavirenz Glucuronide [cytosol] + H+ [cytosol]. Glucuronate transport in via proton symport 8 14-Dihydroxyefavirenz Glucuronide, periplasmatic, no gene assigned.
- 8,14-Dihydroxyefavirenz [cytosol] -> 8,14-Dihydroxyefavirenz [periplasm]. beta-glucuronidase reaction product export 8 14-Dihydroxyefavirenz, periplasmatic, no gene assigned.
- 8,14-Dihydroxyefavirenz [extracellular space] <-> 8,14-Dihydroxyefavirenz [periplasm]. 8,14-Dihydroxyefavirenz diffusion extracellular to periplasm, no gene assigned.
- 8-hydroxy-Efavirenz Glucuronide [extracellular space] <-> 8-hydroxy-Efavirenz Glucuronide [periplasm]. 8-hydroxy-Efavirenz Glucuronide diffusion extracellular to periplasm, no gene assigned.
- 8-hydroxy-Efavirenz Glucuronide [periplasm] + H+ [periplasm] -> 8-hydroxy-Efavirenz Glucuronide [cytosol] + H+ [cytosol]. Glucuronate transport in via proton symport 8-hydroxy-Efavirenz Glucuronide, periplasmatic, no gene assigned.
- 8-hydroxy-Efavirenz [cytosol] -> 8-hydroxy-Efavirenz [periplasm]. beta-glucuronidase reaction product export 8-hydroxy-Efavirenz, periplasmatic, no gene assigned.
- 8-hydroxy-Efavirenz [extracellular space] <-> 8-hydroxy-Efavirenz [periplasm]. 8-hydroxy-Efavirenz diffusion extracellular to periplasm, no gene assigned.
- N-Acetyl-5-Aminosalicylic Acid [cytosol] <-> N-Acetyl-5-Aminosalicylic Acid [periplasm]. N-Acetyl-5-Aminosalicylic Acid permease, periplasmatic, no gene assigned.
- N-Acetyl-5-Aminosalicylic Acid [extracellular space] <-> N-Acetyl-5-Aminosalicylic Acid [periplasm]. N-Acetyl-5-Aminosalicylic Acid diffusion extracellular to periplasm, no gene assigned.
- Acetoacetate [extracellular space] <-> Acetoacetate [periplasm]. acetoacetate diffusion extracellular to periplasm, no gene assigned.
- Acetoacetate [periplasm] + H+ [periplasm] <-> Acetoacetate [cytosol] + H+ [cytosol]. Acetoacetate Transport via Proton Symport, periplasmatic, no gene assigned.
- Acetaldehyde [extracellular space] <-> Acetaldehyde [periplasm]. acetaldehyde diffusion extracellular to periplasm, no gene assigned.
- Acetaldehyde [periplasm] <-> Acetaldehyde [cytosol]. Acetaldehyde Reversible Transport, periplasmatic, no gene assigned.
- N-acetyl-D-glucosamine [extracellular space] <-> N-acetyl-D-glucosamine [periplasm]. N-acetyl-D-glucosamine diffusion extracellular to periplasm, no gene assigned.
- N-acetyl-D-glucosamine [periplasm] + Phosphoenolpyruvate [cytosol] -> N-acetyl-D-glucosamine 6-phosphate(2-) [cytosol] + Pyruvate [cytosol]. N-Acetyl-D-glucosamine transport via PEP:Pyr PTS, periplasmatic, no gene assigned.
- N-Acetylisoniazid [cytosol] <-> N-Acetylisoniazid [periplasm]. N-Acetylisoniazid permease, periplasmatic, no gene assigned.
- N-Acetylisoniazid [extracellular space] <-> N-Acetylisoniazid [periplasm]. N-Acetylisoniazid diffusion extracellular to periplasm, no gene assigned.
- Acetaminophen glucuronide [extracellular space] <-> Acetaminophen glucuronide [periplasm]. Acetaminophen glucuronide diffusion extracellular to periplasm, no gene assigned.
- Acetaminophen glucuronide [periplasm] + H+ [periplasm] -> Acetaminophen glucuronide [cytosol] + H+ [cytosol]. Glucuronate transport in via proton symport Acetaminophen glucuronide, periplasmatic, no gene assigned.
- Acetaminophen Glucuronide [extracellular space] <-> Acetaminophen Glucuronide [periplasm]. Acetaminophen Glucuronide diffusion extracellular to periplasm, no gene assigned.
- Acetaminophen Glucuronide [periplasm] + H+ [periplasm] -> Acetaminophen Glucuronide [cytosol] + H+ [cytosol]. Glucuronate transport in via proton symport Acetaminophen Glucuronide, periplasmatic, no gene assigned.
- acetaminophen/ paracetamol [cytosol] -> acetaminophen/ paracetamol [periplasm]. beta-glucuronidase reaction product export Acetaminophen, periplasmatic, no gene assigned.
- acetaminophen/ paracetamol [extracellular space] <-> acetaminophen/ paracetamol [periplasm]. acetaminophen/ paracetamol diffusion extracellular to periplasm, no gene assigned.
- Acetyl 4-Aminobenzoylglycine Glucuronide [extracellular space] <-> Acetyl 4-Aminobenzoylglycine Glucuronide [periplasm]. Acetyl 4-Aminobenzoylglycine Glucuronide diffusion extracellular to periplasm, no gene assigned.
- Acetyl 4-Aminobenzoylglycine Glucuronide [periplasm] + H+ [periplasm] -> Acetyl 4-Aminobenzoylglycine Glucuronide [cytosol] + H+ [cytosol]. Glucuronate transport in via proton symport Acetyl 4-Aminobenzoylglycine Glucuronide, periplasmatic, no gene assigned.
- Acetyl 4-Aminobenzoylglycine [cytosol] -> Acetyl 4-Aminobenzoylglycine [periplasm]. beta-glucuronidase reaction product export Acetyl 4-Aminobenzoylglycine, periplasmatic, no gene assigned.
- Acetyl 4-Aminobenzoylglycine [extracellular space] <-> Acetyl 4-Aminobenzoylglycine [periplasm]. Acetyl 4-Aminobenzoylglycine diffusion extracellular to periplasm, no gene assigned.
- Acetate [extracellular space] <-> Acetate [periplasm]. acetate diffusion extracellular to periplasm, no gene assigned.
- Acetate [periplasm] <-> Acetate [cytosol]. acetate transporter, periplasmatic, no gene assigned.
- Adenosine [extracellular space] <-> Adenosine [periplasm]. Adenosine diffusion extracellular to periplasm, no gene assigned.
- Adenosine [periplasm] + H+ [periplasm] <-> Adenosine [cytosol] + H+ [cytosol]. Adenosine Transport Cnt3, periplasmatic, no gene assigned.
- Adenosylcobalamin [extracellular space] <-> Adenosylcobalamin [periplasm]. Adenosylcobalamin diffusion extracellular to periplasm, no gene assigned.
- Adenosylcobalamin [periplasm] + ATP [cytosol] + H2O [cytosol] -> Adenosylcobalamin [cytosol] + ADP [cytosol] + H+ [cytosol] + phosphate [cytosol]. Adenosylcobalamin transport via ABC system, periplasmatic, no gene assigned.
- Adenosylcobalamin [cytosol] -> Adenosylcobalamin [periplasm]. Release of B12 by SIMPle Diffusion, periplasmatic, no gene assigned.
- 2-Oxoglutarate [extracellular space] <-> 2-Oxoglutarate [periplasm]. 2-Oxoglutarate diffusion extracellular to periplasm, no gene assigned.
- 2-Oxoglutarate [periplasm] + H+ [periplasm] <-> 2-Oxoglutarate [cytosol] + H+ [cytosol]. 2-oxoglutarate reversible transport via symport, periplasmatic, no gene assigned.
- L-alanyl-L-aspartate [extracellular space] <-> L-alanyl-L-aspartate [periplasm]. L-alanyl-L-aspartate diffusion extracellular to periplasm, no gene assigned.